A KEGG organism pathway
Organism: Klebsiella pneumoniae subsp. pneumoniae MGH 78578 (serotype K52) (Prokaryotes > Bacteria > Enterobacteria > Klebsiella)
Genes are placed on KEGG's reference pathway by orthology. The organism may not use every step.

[Reaction sequence 1]
Step 1: UDP-N-acetyl-alpha-D-glucosamine => UDP-3-O-(3-hydroxytetradecanoyl)-N-acetylglucosamine. (3R)-3-Hydroxytetradecanoyl-[acyl-carrier protein] + UDP-N-acetyl-alpha-D-glucosamine <=> Acyl-carrier protein + UDP-3-O-(3-hydroxytetradecanoyl)-N-acetylglucosamine (R04567, EC 2.3.1.129). Catalysed by UDP-N-acetylglucosamine acyltransferase: lpxA (KPN_00194).
Step 2: UDP-3-O-(3-hydroxytetradecanoyl)-N-acetylglucosamine => UDP-3-O-(3-hydroxytetradecanoyl)-D-glucosamine. UDP-3-O-(3-hydroxytetradecanoyl)-N-acetylglucosamine + H2O <=> UDP-3-O-(3-hydroxytetradecanoyl)-D-glucosamine + Acetate (R04587, EC 3.5.1.108). Catalysed by UDP-3-O-[3-hydroxymyristoyl] N-acetylglucosamine deacetylase: lpxC (KPN_00100).
Step 3: UDP-3-O-(3-hydroxytetradecanoyl)-D-glucosamine => UDP-2,3-bis(3-hydroxytetradecanoyl)glucosamine. UDP-3-O-(3-hydroxytetradecanoyl)-D-glucosamine + (3R)-3-Hydroxytetradecanoyl-[acyl-carrier protein] <=> UDP-2,3-bis(3-hydroxytetradecanoyl)glucosamine + Acyl-carrier protein (R04550, EC 2.3.1.191). Catalysed by UDP-3-O-[3-hydroxymyristoyl] glucosamine N-acyltransferase: lpxD (KPN_00192).
Step 4: UDP-2,3-bis(3-hydroxytetradecanoyl)glucosamine => Lipid X. UDP-2,3-bis(3-hydroxytetradecanoyl)glucosamine + H2O <=> UMP + Lipid X (R04549, EC 3.6.1.54). Catalysed by UDP-2,3-diacylglucosamine hydrolase: ybbF (KPN_00480).
Step 5: UDP-2,3-bis(3-hydroxytetradecanoyl)glucosamine + Lipid X => Lipid A disaccharide. UDP-2,3-bis(3-hydroxytetradecanoyl)glucosamine + Lipid X <=> UDP + Lipid A disaccharide (R04606, EC 2.4.1.182). Catalysed by lipid-A-disaccharide synthase: lpxB (KPN_00195).
Step 6: Lipid A disaccharide => 2,3,2'3'-Tetrakis(3-hydroxytetradecanoyl)-D-glucosaminyl-1,6-beta-D-glucosamine 1,4'-bisphosphate. ATP + Lipid A disaccharide <=> ADP + 2,3,2'3'-Tetrakis(3-hydroxytetradecanoyl)-D-glucosaminyl-1,6-beta-D-glucosamine 1,4'-bisphosphate (R04657, EC 2.7.1.130). Catalysed by tetraacyldisaccharide 4'-kinase: lpxK (KPN_00942).
Step 7: 2,3,2'3'-Tetrakis(3-hydroxytetradecanoyl)-D-glucosaminyl-1,6-beta-D-glucosamine 1,4'-bisphosphate => 3-Deoxy-D-manno-octulosonyl-lipid IV(A). 2,3,2'3'-Tetrakis(3-hydroxytetradecanoyl)-D-glucosaminyl-1,6-beta-D-glucosamine 1,4'-bisphosphate + CMP-3-deoxy-D-manno-octulosonate <=> 3-Deoxy-D-manno-octulosonyl-lipid IV(A) + CMP (R04658, EC 2.4.99.12). Catalysed by 3-deoxy-D-manno-octulosonic-acid transferase: waaA (KPN_03972).
Step 8: 3-Deoxy-D-manno-octulosonyl-lipid IV(A) => KDO2-lipid IVA. 3-Deoxy-D-manno-octulosonyl-lipid IV(A) + CMP-3-deoxy-D-manno-octulosonate <=> KDO2-lipid IVA + CMP (R05074, EC 2.4.99.13). Catalysed by 3-deoxy-D-manno-octulosonic-acid transferase: waaA.
Step 9: KDO2-lipid IVA => Lauroyl-KDO2-lipid IV(A). Dodecanoyl-[acyl-carrier protein] + KDO2-lipid IVA <=> Lauroyl-KDO2-lipid IV(A) + Acyl-carrier protein (R05146, EC 2.3.1.241). Catalysed by Kdo2-lipid IVA lauroyltransferase/acyltransferase: KPN_00496, htrB (KPN_01068).
Step 10: Lauroyl-KDO2-lipid IV(A) => KDO2-lipid A. Tetradecanoyl-[acp] + Lauroyl-KDO2-lipid IV(A) <=> KDO2-lipid A + Acyl-carrier protein (R05075, EC 2.3.1.243). Catalysed by lauroyl-Kdo2-lipid IVA myristoyltransferase: msbB (KPN_02370).

[Further reactions]
- 1-Dephospho-KDO2-lipid A => 1-PEtN-KDO2-lipid A. Phosphatidylethanolamine + 1-Dephospho-KDO2-lipid A <=> Diacylglycerol + 1-PEtN-KDO2-lipid A (R12202, EC 2.7.8.43). Catalysed by lipid A ethanolaminephosphotransferase: KPN_00808.
- Undecaprenyl phosphate alpha-L-Ara4N + 2,3,2'3'-Tetrakis(3-hydroxytetradecanoyl)-D-glucosaminyl-1,6-beta-D-glucosamine 1,4'-bisphosphate => Lipid IIA. Undecaprenyl phosphate alpha-L-Ara4N + 2,3,2'3'-Tetrakis(3-hydroxytetradecanoyl)-D-glucosaminyl-1,6-beta-D-glucosamine 1,4'-bisphosphate <=> Lipid IIA + di-trans,poly-cis-Undecaprenyl phosphate (R09773, EC 2.4.2.43). Catalysed by 4-amino-4-deoxy-L-arabinose transferase: arnT (KPN_03843).
- Lipid IIA => Lipid IIB. Palmitoylphosphatidylcholine + Lipid IIA <=> 2-Acyl-sn-glycero-3-phosphocholine + Lipid IIB (R12206, EC 2.3.1.251). Catalysed by lipid IVA palmitoyltransferase: crcA (KPN_00655).
- 2,3,2'3'-Tetrakis(3-hydroxytetradecanoyl)-D-glucosaminyl-1,6-beta-D-glucosamine 1,4'-bisphosphate => Lipid IVB. Palmitoylphosphatidylcholine + 2,3,2'3'-Tetrakis(3-hydroxytetradecanoyl)-D-glucosaminyl-1,6-beta-D-glucosamine 1,4'-bisphosphate <=> 2-Acyl-sn-glycero-3-phosphocholine + Lipid IVB (R12187, EC 2.3.1.251). Catalysed by lipid IVA palmitoyltransferase: crcA.
- Undecaprenyl phosphate alpha-L-Ara4N + Lipid IVB => Lipid IIB. Undecaprenyl phosphate alpha-L-Ara4N + Lipid IVB <=> Lipid IIB + di-trans,poly-cis-Undecaprenyl phosphate (R12207, EC 2.4.2.43). Catalysed by 4-amino-4-deoxy-L-arabinose transferase: arnT.
- Deacyl-lipid IVA => Deacyl-lipid IVB. Palmitoylphosphatidylcholine + Deacyl-lipid IVA <=> 2-Acyl-sn-glycero-3-phosphocholine + Deacyl-lipid IVB (R12200, EC 2.3.1.251). Catalysed by lipid IVA palmitoyltransferase: crcA.
- KDO2-lipid IVA => (9Z)-Hexadec-9-enoyl-KDO2-lipid IV(A). Hexadecenoyl-[acyl-carrier protein] + KDO2-lipid IVA <=> (9Z)-Hexadec-9-enoyl-KDO2-lipid IV(A) + Acyl-carrier protein (R10906, EC 2.3.1.242). Catalysed by KDO2-lipid IV(A) palmitoleoyltransferase: KPN_01167.
- (9Z)-Hexadec-9-enoyl-KDO2-lipid IV(A) => Palmitoleoyl-myristoyl-KDO2-lipid A. Tetradecanoyl-[acp] + (9Z)-Hexadec-9-enoyl-KDO2-lipid IV(A) <=> Palmitoleoyl-myristoyl-KDO2-lipid A + Acyl-carrier protein (R12197, EC 2.3.1.243). Catalysed by lauroyl-Kdo2-lipid IVA myristoyltransferase: msbB.
- Undecaprenyl phosphate alpha-L-Ara4N + KDO2-lipid A => alpha-Kdo-(2->4)-alpha-Kdo-(2->6)-[4-P-L-Ara4N]-lipid A. KDO2-lipid A + Undecaprenyl phosphate alpha-L-Ara4N <=> alpha-Kdo-(2->4)-alpha-Kdo-(2->6)-[4-P-L-Ara4N]-lipid A + di-trans,poly-cis-Undecaprenyl phosphate (R09781, EC 2.4.2.43). Catalysed by 4-amino-4-deoxy-L-arabinose transferase: arnT.
- KDO2-lipid A => KDO2-lipid A 1-diphosphate. di-trans,poly-cis-Undecaprenyl diphosphate + KDO2-lipid A <=> di-trans,poly-cis-Undecaprenyl phosphate + KDO2-lipid A 1-diphosphate (R11186, EC 2.7.4.29). Catalysed by Kdo2-lipid A phosphotransferase: yeiU (KPN_02607).
- KDO2-lipid A => PEtN-KDO2-lipid A. Phosphatidylethanolamine + KDO2-lipid A <=> 1,2-Diacyl-sn-glycerol + PEtN-KDO2-lipid A (R11204, EC 2.7.8.42). Catalysed by KDO II ethanolaminephosphotransferase: yhjW (KPN_03904).
- KDO2-lipid A => KDO2-lipid A 1-(2-aminoethyl diphosphate). Phosphatidylethanolamine + KDO2-lipid A <=> Diacylglycerol + KDO2-lipid A 1-(2-aminoethyl diphosphate) (R11555, EC 2.7.8.43). Catalysed by lipid A ethanolaminephosphotransferase: KPN_00808.
- KDO2-lipid A 1-(2-aminoethyl diphosphate) => KDO2-lipid A 1,4'-bis(2-aminoethyl diphosphate). Phosphatidylethanolamine + KDO2-lipid A 1-(2-aminoethyl diphosphate) <=> Diacylglycerol + KDO2-lipid A 1,4'-bis(2-aminoethyl diphosphate) (R11557, EC 2.7.8.43). Catalysed by lipid A ethanolaminephosphotransferase: KPN_00808.
- KDO2-lipid A => (S)-2-Hydroxymyristate-modified lipid A. KDO2-lipid A + 2-Oxoglutarate + Oxygen <=> (S)-2-Hydroxymyristate-modified lipid A + Succinate + CO2 (R12210, EC 1.14.11.-). Catalysed by beta-hydroxylase: KPN_02997.
- KDO2-lipid A => C16-KDO2-lipid A. Palmitoylphosphatidylcholine + KDO2-lipid A <=> 2-Acyl-sn-glycero-3-phosphocholine + C16-KDO2-lipid A (R12211, EC 2.3.1.251). Catalysed by lipid IVA palmitoyltransferase: crcA.
- Octadecanoyl-[acyl-carrier protein] + H. pylori KDO2-lipid IVA <=> Stearoyl-KDO2-lipid IVA + Acyl-carrier protein (R12193, EC 2.3.1.-). Catalysed by Kdo2-lipid IVA lauroyltransferase/acyltransferase: KPN_00496, htrB.
- 3-Deoxy-D-manno-octulosonyl-lipid IV(A) + CMP-3-deoxy-D-manno-octulosonate <=> Di[3-deoxy-D-manno-octulosonyl]-lipid IV(A) + CMP (R06285, EC 2.4.99.13). Catalysed by 3-deoxy-D-manno-octulosonic-acid transferase: waaA.

[Other genes on the map]
- waaC (KPN_03965): heptosyltransferase I [K02841; EC 2.4.99.23]
- waaF (KPN_03964): heptosyltransferase II [K02843; EC 2.4.99.24]
- waaQ (KPN_03968): heptosyl III transferase [K02849; EC 2.4.99.25]
- KPN_03971: putative glycosyltransferase [K19354; EC 2.4.1.-]
- wabG (KPN_03969): glucuronic acid transferase [K02844; EC 2.4.1.-]

The pathway described above: Lipopolysaccharide biosynthesis - Klebsiella pneumoniae subsp. pneumoniae MGH 78578 (serotype K52)
KEGG pathway kpn00540
Class: Metabolism > Glycan biosynthesis and metabolism

[Modules complete in this genome]
- KDO2-lipid A biosynthesis, Raetz pathway, LpxL-LpxM type (M00060)
